Pantothenate and CoA biosynthesis in [Subdoligranulum] sp. CAG:314 & CIM:MAG 76 (metagenomic species pangenome msp_0555)
Subsystem of Gut microbiome atlas model msp_0555, a genome-scale metabolic model of [Subdoligranulum] sp. CAG:314 & CIM:MAG 76 (metagenomic species pangenome msp_0555). It holds 13 reactions.
The model file names no subsystems; reactions are grouped by the subsystem or pathway that their identifiers have in BiGG, VMH, KEGG or MetaCyc, so a group may be only a fragment of its pathway.

1. 2-Acetolactate pyruvate-lyase (carboxylating), EC 2.2.1.6, 4.1.3.18
   2 Pyruvate + H+ → CO2 + ALCTT  (cytosol)

2. 2,3-Dihydroxy-3-methylbutanoate:NADP+ oxidoreductase (isomerizing), EC 1.1.1.86
   NADPH + H+ + ALCTT → NADP + 2,3-Dihydroxy-isovalerate  (cytosol)

3. 2,3-Dihydroxy-3-methylbutanoate hydro-lyase, EC 4.2.1.9
   2,3-Dihydroxy-isovalerate → H2O + 3-Methyl-2-oxobutanoate  (cytosol)

4. 5,10-Methylenetetrahydrofolate:3-methyl-2-oxobutanoate, EC 2.1.2.11
   H2O + 3-Methyl-2-oxobutanoate + 5-10-Methylenetetrahydrofolate ⇌ Tetrahydrofolate + 2-Dehydropantoate  (cytosol)

5. (R)-Pantoate:NADP+ 2-oxidoreductase, EC 1.1.1.169
   NADPH + H+ + 2-Dehydropantoate → NADP + Pantoate  (cytosol)

6. ATP:pantothenate 4'-phosphotransferase, EC 2.7.1.33, 2.7.1.34
   ATP + Pantetheine → ADP + Phosphopantetheine  (cytosol)

7. ATP:pantetheine-4'-phosphate adenylyltransferase, EC 2.7.7.3
   ATP + Phosphopantetheine ⇌ PPi + Dephospho-CoA  (cytosol)

8. ATP:dephospho-CoA 3'-phosphotransferase, EC 2.7.1.24
   ATP + Dephospho-CoA → ADP + CoA  (cytosol)

9. ATP:pantothenate 4'-phosphotransferase, EC 2.7.1.33
   ATP + N-Pantothenoylcysteine ⇌ ADP + (R)-4'-Phosphopantothenoyl-L-cysteine  (cytosol)

10. N-[(R)-4'-Phosphopantothenoyl]-L-cysteine carboxy-lyase, EC 4.1.1.36
   H+ + (R)-4'-Phosphopantothenoyl-L-cysteine → CO2 + Phosphopantetheine  (cytosol)

11. CoA:apo-[acyl-carrier-protein] pantetheinephosphotransferase, EC 2.7.8.7
   CoA + apo-ACP → Adenosine 3-5-bisphosphate + ACP  (cytosol)

12. ATP:pantothenate 4'-phosphotransferase, EC 2.7.1.33
   ATP + PAN → ADP + 4-phosphopantothenate  (cytosol)

13. phosphopantothenate-cysteine ligase, EC 6.3.2.5
   CTP + L-Cysteine + 4-phosphopantothenate → PPi + CMP + (R)-4'-Phosphopantothenoyl-L-cysteine  (cytosol)